AGORA2 Escherichia coli KTE60: Drug metabolism
Organism: Escherichia coli KTE60
182 reactions and 4 genes.

1. 1-hydroxy S-ibuprofen beta-glucuronidase (1HIBUP_S_GLCAASE)
   1-hydroxy S-ibuprofen-glucuronide + Water → 1-hydroxy S-ibuprofen + D-glucuronate + proton  (cytosol)
   Genes: 1182667.3.2242_56.peg

2. 1-OH-midazolam-glucuronide beta-glucuronidase (1HMDGLUC_GLCAASE)
   1-OH-midazolam-glucuronide + Water → 1-OH-midazolam + D-glucuronate  (cytosol)
   Genes: 1182667.3.2242_56.peg

3. 2-hydroxy-atorvastatin-acyl-glucuronide beta-glucuronidase (2HATVACIDGLUC_GLCAASE)
   2-hydroxy-atorvastatin-acyl-glucuronide + Water → 2-hydroxy-atorvastatin-acid / ortho-hydroxy-atorvastatin acid + D-glucuronate + proton  (cytosol)
   Genes: 1182667.3.2242_56.peg

4. 2-hydroxy-atorvastatin-lactone-glucuronide beta-glucuronidase (2HATVLACGLUC_GLCAASE)
   2-hydroxy-atorvastatin-lactone-glucuronide + Water → 2-hydroxy-atorvastatin-lactone / ortho-hydroxy-atorvastatin lactone + D-glucuronate  (cytosol)
   Genes: 1182667.3.2242_56.peg

5. 2-hydroxy-S-ibuprofen beta-glucuronidase (2HIBUP_S_GLCAASE)
   2-hydroxy S-ibuprofen-glucuronide + Water → 2-hydroxy-S-ibuprofen + D-glucuronate + proton  (cytosol)
   Genes: 1182667.3.2242_56.peg

6. 2-Hydroxy Carbamazepine Glucuronide beta-glucuronidase (2OH_CBZ_GLC_GLCAASE)
   2-Hydroxy Carbamazepine Glucuronide + Water → 2-Hydroxycarbamazepine + D-glucuronate  (cytosol)
   Genes: 1182667.3.2242_56.peg

7. 2-Hydroxymetronidazole Glucuronide beta-glucuronidase (2OH_MTZ_GLC_GLCAASE)
   2-Hydroxymetronidazole Glucuronide + Water → 2-Hydroxymetronidazole + D-glucuronate  (cytosol)
   Genes: 1182667.3.2242_56.peg

8. 3-hydroxy S-ibuprofen beta-glucuronidase (3HIBUP_S_GLCAASE)
   3-hydroxy S-ibuprofen-glucuronide + Water → 3-hydroxy S-ibuprofen + D-glucuronate + proton  (cytosol)
   Genes: 1182667.3.2242_56.peg

9. 3-Hydroxy Carbamazepine Glucuronide beta-glucuronidase (3OH_CBZ_GLC_GLCAASE)
   3-Hydroxy Carbamazepine Glucuronide + Water → 3-Hydroxycarbamazepine + D-glucuronate  (cytosol)
   Genes: 1182667.3.2242_56.peg

10. 3-Hydroxydesloratadine Glucuronide beta-glucuronidase (3OH_DLOR_GLC_GLCAASE)
   3-Hydroxydesloratadine Glucuronide + Water → 3-Hydroxydesloratadine + D-glucuronate  (cytosol)
   Genes: 1182667.3.2242_56.peg

11. 3-Hydroxy N-Desethylamiodarone Glucuronide (3-Hydroxy_MDEA_Glc) (M15) beta-glucuronidase (3OH_MDEA_GLC_GLCAASE)
   3-Hydroxy N-Desethylamiodarone Glucuronide (3-Hydroxy_MDEA_Glc) (M15) + Water → 3-Hydroxy N-Desethylamiodarone (3-Hydroxy_MDEA) (M8) + D-glucuronate  (cytosol)
   Genes: 1182667.3.2242_56.peg

12. 3-Hydroxymorphinan O-Glucuronide beta-glucuronidase (3OH_MXN_GLC_GLCAASE)
   3-Hydroxymorphinan O-Glucuronide + Water → 3-Hydroxymorphinan + D-glucuronate  (cytosol)
   Genes: 1182667.3.2242_56.peg

13. 4-Dehydroxytempol 1-O-Glucuronide beta-glucuronidase (4DH_TPNO_1GLC_GLCAASE)
   4-Dehydroxytempol 1-O-Glucuronide + Water → 4-Dehydroxytempol + D-glucuronate + proton  (cytosol)
   Genes: 1182667.3.2242_56.peg

14. 4-OH-midazolam-glucuronide beta-glucuronidase (4HMDGLUC_GLCAASE)
   4-OH-midazolam-glucuronide + Water → 4-OH-midazolam + D-glucuronate  (cytosol)
   Genes: 1182667.3.2242_56.peg

15. 4-Hydroxydiclofenac Glucuronide beta-glucuronidase (4OH_DCF_GLC_GLCAASE)
   4-Hydroxydiclofenac Glucuronide + Water → 4-Hydroxydiclofenac + D-glucuronate + proton  (cytosol)
   Genes: 1182667.3.2242_56.peg

16. 4-Hydroxybenzyl Ketoprofen Glucuronide beta-glucuronidase (4OH_KP_GLC_GLCAASE)
   4-Hydroxybenzyl Ketoprofen Glucuronide + Water → 4-Hydroxybenzyl Ketoprofen + D-glucuronate + proton  (cytosol)
   Genes: 1182667.3.2242_56.peg

17. 4-Hydroxy Levamisole Glucuronide beta-glucuronidase (4OH_LEVOLE_GLC_GLCAASE)
   4-Hydroxy Levamisole Glucuronide + Water → 4-Hydroxy Levamisole (M1) + D-glucuronate  (cytosol)
   Genes: 1182667.3.2242_56.peg

18. 4-Hydroxymethamphetamine Glucuronide beta-glucuronidase (4OH_METH_GLC_GLCAASE)
   4-Hydroxymethamphetamine Glucuronide + Water → 4-Hydroxymethamphetamine + D-glucuronate + proton  (cytosol)
   Genes: 1182667.3.2242_56.peg

19. 4-Hydroxypropranolol Glucuronide beta-glucuronidase (4OH_PROPL_GLC_GLCAASE)
   4-Hydroxypropranolol Glucuronide + Water → 4-Hydroxypropanolol + D-glucuronate  (cytosol)
   Genes: 1182667.3.2242_56.peg

20. 4-Hydroxy Triazolam Glucuronide beta-glucuronidase (4OH_TRZ_GLC_GLCAASE)
   4-Hydroxy Triazolam Glucuronide + Water → 4-Hydroxytriazolam + D-glucuronate  (cytosol)
   Genes: 1182667.3.2242_56.peg

21. 4-Hydroxyvoriconazole Glucuronide beta-glucuronidase (4OH_VCZ_GLC_GLCAASE)
   4-Hydroxyvoriconazole Glucuronide + Water → 4-Hydroxyvoriconazole + D-glucuronate + proton  (cytosol)
   Genes: 1182667.3.2242_56.peg

22. Dihydrouracil Dehydrogenase (NADP) (5,6-dihydro-fluorouracil) (56DFURADH)
   5,6-Dihydro-5-fluorouracil + Nicotinamide adenine dinucleotide phosphate ⇌ 5-Fluorouracil + proton + Nicotinamide adenine dinucleotide phosphate - reduced  (cytosol)
   Genes: 1182667.3.2888_36.peg

23. 5-hydroxy-fluvastatin-glucuronide beta-glucuronidase (5OHFVSGLU_GLCAASE)
   5-hydroxy-fluvastatin-glucuronide + Water → 5-hydroxy-fluvastatin + D-glucuronate  (cytosol)
   Genes: 1182667.3.2242_56.peg

24. 5-Hydroxy-Sulfapyridine-O-Glucuronide beta-glucuronidase (5OH_SULFP_GLC_GLCAASE)
   5-Hydroxy-Sulfapyridine-O-Glucuronide + Water → 5-Hydroxy-Sulfapyridine + D-glucuronate + proton  (cytosol)
   Genes: 1182667.3.2242_56.peg

25. 6-beta-OH-gliclazide-glucuronide beta-glucuronidase (6BHGLZGLC_GLCAASE)
   6-beta-OH-gliclazide-glucuronide + Water → 6-beta-OH-gliclazide + D-glucuronate  (cytosol)
   Genes: 1182667.3.2242_56.peg

26. 6-hydroxy-fluvastatin-glucuronide beta-glucuronidase (6OHFVSGLU_GLCAASE)
   6-hydroxy-fluvastatin-glucuronide + Water → 6-hydroxy-fluvastatin + D-glucuronate  (cytosol)
   Genes: 1182667.3.2242_56.peg

27. 7-beta-OH-gliclazide beta-glucuronidase (7BHGLZ_GLCAASE)
   7-beta-OH-gliclazide-glucuronide + Water → 7-beta-OH-gliclazide + D-glucuronate  (cytosol)
   Genes: 1182667.3.2242_56.peg

28. 7-hydroxy-Efavirenz Glucuronide beta-glucuronidase (7OH_EFV_GLC_GLCAASE)
   7-hydroxy-Efavirenz Glucuronide + Water → 7-hydroxy-Efavirenz + D-glucuronate + proton  (cytosol)
   Genes: 1182667.3.2242_56.peg

29. 8 14-Dihydroxyefavirenz Glucuronide beta-glucuronidase (814DIOH_EFV_GLC_GLCAASE)
   8,14-Dihydroxyefavirenz Glucuronide + Water → 8,14-Dihydroxyefavirenz + D-glucuronate + proton  (cytosol)
   Genes: 1182667.3.2242_56.peg

30. 8-hydroxy-Efavirenz Glucuronide beta-glucuronidase (8OH_EFV_GLC_GLCAASE)
   8-hydroxy-Efavirenz Glucuronide + Water → 8-hydroxy-Efavirenz + D-glucuronate + proton  (cytosol)
   Genes: 1182667.3.2242_56.peg

31. 5-aminosalicylic acid acetylation (AC5ASAc)
   5-Aminosalicylic Acid (Mesalamine) + Acetyl-CoA → N-Acetyl-5-Aminosalicylic Acid + Coenzyme A  (cytosol)
   Genes: 1182667.3.2080_48.peg

32. Acetaminophen glucuronide beta-glucuronidase (ACMPGLU_GLCAASE)
   Acetaminophen glucuronide + Water → acetaminophen/ paracetamol + D-glucuronate  (cytosol)
   Genes: 1182667.3.2242_56.peg

33. Acetaminophen Glucuronide beta-glucuronidase (ACMP_GLC_GLCAASE)
   Acetaminophen Glucuronide + Water → acetaminophen/ paracetamol + D-glucuronate  (cytosol)
   Genes: 1182667.3.2242_56.peg

34. Acetyl 4-Aminobenzoylglycine Glucuronide beta-glucuronidase (AC_AMN_B_GLY_GLC_GLCAASE)
   Acetyl 4-Aminobenzoylglycine Glucuronide + Water → Acetyl 4-Aminobenzoylglycine + D-glucuronate  (cytosol)
   Genes: 1182667.3.2242_56.peg

35. Glycerone Phosphate Phosphohydrolase (Fostamatinib), periplasmatic (ALKP_R788epp)
   O2 [periplasm] + R788 (Fostamatinib) [periplasm] → Carbon dioxide [periplasm] + proton [cytosol] + hydrogenphosphate [cytosol] + R406 [periplasm]

36. 4-Hydroxyalprazolam Glucuronide beta-glucuronidase (ALPZ_4OH_GLC_GLCAASE)
   4-Hydroxyalprazolam Glucuronide + Water → 4-Hydroxyalprazolam + D-glucuronate  (cytosol)
   Genes: 1182667.3.2242_56.peg

37. Alpha-Hydroxyalprazolam Glucuronide beta-glucuronidase (ALPZ_AOH_GLC_GLCAASE)
   Alpha-Hydroxyalprazolam Glucuronide + Water → Alpha-Hydroxyalprazolam + D-glucuronate  (cytosol)
   Genes: 1182667.3.2242_56.peg

38. Desmethylalfentanil Glucuronide (AM14 Glucuronide) beta-glucuronidase (AM14_GLC_GLCAASE)
   Desmethylalfentanil Glucuronide (AM14 Glucuronide) + Water → Desmethylalfentanil (AM14) + D-glucuronate + proton  (cytosol)
   Genes: 1182667.3.2242_56.peg

39. AM1c-glucuronide (cyclosporine) beta-glucuronidase (AM1CGLC_GLCAASE)
   AM1c-glucuronide (cyclosporine) + Water → AM1c (cyclosporine) + D-glucuronate  (cytosol)
   Genes: 1182667.3.2242_56.peg

40. N-(4-Hydroxyphenyl)Propanamide Glucuronide (AM5 Glucuronide) beta-glucuronidase (AM5_GLC_GLCAASE)
   N-(4-Hydroxyphenyl)Propanamide Glucuronide (AM5 Glucuronide) + Water → N-(4-Hydroxyphenyl)Propanamide (AM5) + D-glucuronate + proton  (cytosol)
   Genes: 1182667.3.2242_56.peg

41. Desmethylnoralfentanil Glucuronide (AM6 Glucuronide) beta-glucuronidase (AM6_GLC_GLCAASE)
   Desmethylnoralfentanil Glucuronide (AM6 Glucuronide) + Water → Desmethylnoralfentanil (AM6) + D-glucuronate + proton  (cytosol)
   Genes: 1182667.3.2242_56.peg

42. Carboxylamiodarone Glucuronide (M19) beta-glucuronidase (AMIO_C_GLC_GLCAASE)
   Carboxylamiodarone Glucuronide (M19) + Water → Carboxylamiodarone (M12) + D-glucuronate + proton  (cytosol)
   Genes: 1182667.3.2242_56.peg

43. Amiodarone Glucuronide (M16) beta-glucuronidase (AMIO_GLC_GLCAASE)
   Amiodarone Glucuronide (M16) + Water → Amiodarone + D-glucuronate + proton  (cytosol)
   Genes: 1182667.3.2242_56.peg

44. Amantadine M6 Glucuronide beta-glucuronidase (AMNTD_M6_GLC_GLCAASE)
   Amantadine M6 Glucuronide + Water → Oxidation Product Of M3 M6 + D-glucuronate  (cytosol)
   Genes: 1182667.3.2242_56.peg

45. 4-Aminobenzoylglycine Glucuronide beta-glucuronidase (AMN_B_GLY_GLC_GLCAASE)
   4-Aminobenzoylglycine Glucuronide + Water → 4-Aminobenzoylglycine + D-glucuronate  (cytosol)
   Genes: 1182667.3.2242_56.peg

46. atorvastatin-acyl-glucuronide / G2 beta-glucuronidase (ATVACYLGLUC_GLCAASE)
   atorvastatin-acyl-glucuronide / G2 → atorvastatin-lactone + D-glucuronate  (cytosol)
   Genes: 1182667.3.2242_56.peg

47. atorvastatin-ether-glucuronide -G1 beta-glucuronidase (ATVETHGLUC_GLCAASE)
   atorvastatin-ether-glucuronide -G1 + 2 Water → atorvastatin-acid + 2 D-glucuronate  (cytosol)
   Genes: 1182667.3.2242_56.peg

48. atorvastatin-lactone-ether-glucuronide / G3 beta-glucuronidase (ATVLACGLUC_GLCAASE)
   atorvastatin-lactone-ether-glucuronide / G3 + Water → atorvastatin-lactone + D-glucuronate  (cytosol)
   Genes: 1182667.3.2242_56.peg

49. Bis-(P-Hydroxy-Phenyl)-Pyridyl-2-Methane Glucuronide beta-glucuronidase (BHPM_GLC_GLCAASE)
   Bis-(P-Hydroxy-Phenyl)-Pyridyl-2-Methane Glucuronide + Water → (Bis-(P-Hydroxyphenyl)-Pyridyl-2-Methane + D-glucuronate + proton  (cytosol)
   Genes: 1182667.3.2242_56.peg

50. BILR M10 beta-glucuronidase (BILR_M10_GLCAASE)
   BILR M10 + Water → BILR 355 + D-glucuronate + proton  (cytosol)
   Genes: 1182667.3.2242_56.peg

51. BILR M12 beta-glucuronidase (BILR_M12_GLCAASE)
   BILR M12 + Water → BILR M7 + D-glucuronate + proton  (cytosol)
   Genes: 1182667.3.2242_56.peg

52. BILR M15 beta-glucuronidase (BILR_M15_GLCAASE)
   BILR M15 + Water → BILR M14 + D-glucuronate + proton  (cytosol)
   Genes: 1182667.3.2242_56.peg

53. BILR M16 beta-glucuronidase (BILR_M16_GLCAASE)
   BILR M16 + Water → BILR 355 + D-glucuronate + proton  (cytosol)
   Genes: 1182667.3.2242_56.peg

54. Bosentan Glucuronide beta-glucuronidase (BSN_GLC_GLCAASE)
   Bosentan Glucuronide + Water → Bosentan + D-glucuronate + proton  (cytosol)
   Genes: 1182667.3.2242_56.peg

55. Benzoic Acid Glucuronide beta-glucuronidase (BZ_GLC_GLCAASE)
   Benzoic Acid Glucuronide + Water → benzoate + D-glucuronate + proton  (cytosol)
   Genes: 1182667.3.2242_56.peg

56. S-carboxy ibuprofen beta-glucuronidase (CARIBUP_S_GLCAASE)
   S-carboxy ibuprofen glucuronide + Water → S-carboxy ibuprofen + D-glucuronate + proton  (cytosol)
   Genes: 1182667.3.2242_56.peg

57. Carbamazepine Glucuronide beta-glucuronidase (CBZ_GLC_GLCAASE)
   Carbamazepine Glucuronide + Water → Carbamazepine + D-glucuronate  (cytosol)
   Genes: 1182667.3.2242_56.peg

58. Cytochrome Cbb3 oxidase (Ubiquinol), periplasmatic (CCOuqpp)
   4 proton [cytosol] + 0.5 O2 [cytosol] + Ubiquinol-8 [cytosol] → Water [cytosol] + 4 proton [periplasm] + Ubiquinone-8 [cytosol]

59. CD6168 Glucuronide beta-glucuronidase (CD6168_GLC_GLCAASE)
   CD6168 Glucuronide + Water → CD6168 + D-glucuronate + 2 proton  (cytosol)
   Genes: 1182667.3.2242_56.peg

60. Chloramphenicol 3-Glucuronide beta-glucuronidase (CHLPHNCL_GLC_GLCAASE)
   Chloramphenicol 3-Glucuronide + Water → Chloramphenicol + D-glucuronate  (cytosol)
   Genes: 1182667.3.2242_56.peg

61. Carboxycelecoxib Glucuronide beta-glucuronidase (CLCXB_C_GLC_GLCAASE)
   Carboxycelecoxib Glucuronide + Water → Carboxycelecoxib + D-glucuronate + proton  (cytosol)
   Genes: 1182667.3.2242_56.peg

62. Celecoxib Glucuronide beta-glucuronidase (CLCXB_GLC_GLCAASE)
   Celecoxib Glucuronide + Water → Celecoxib + D-glucuronate  (cytosol)
   Genes: 1182667.3.2242_56.peg

63. Clopidogrel Acyl-Beta-D-Glucuronide beta-glucuronidase (CLOBI_GLC_GLCAASE)
   Clopidogrel Acyl-Beta-D-Glucuronide + Water → Clopidogrel Carboxylic Acid + D-glucuronate  (cytosol)
   Genes: 1182667.3.2242_56.peg

64. cerivastatin-M1-glucuronide beta-glucuronidase (CVM1GLUC_GLCAASE)
   cerivastatin-M1-glucuronide + Water → cerivastatin-M1 + D-glucuronate  (cytosol)
   Genes: 1182667.3.2242_56.peg

65. cerivastatin-M23-glucuronide beta-glucuronidase (CVM23GLUC_GLCAASE)
   cerivastatin-M23-glucuronide + Water → cerivastatin-M23 + D-glucuronate  (cytosol)
   Genes: 1182667.3.2242_56.peg

66. Deaminated Amiodarone Glucuronide (M14) beta-glucuronidase (DAA_GLC_GLCAASE)
   Deaminated Amiodarone Glucuronide (M14) + Water → Deaminated Amiodarone (M5) + D-glucuronate  (cytosol)
   Genes: 1182667.3.2242_56.peg

67. Diclofenac Acyl Glucuronide beta-glucuronidase (DCF_GLC_GLCAASE)
   Diclofenac Acyl Glucuronide + Water → Diclofenac + D-glucuronate + proton  (cytosol)
   Genes: 1182667.3.2242_56.peg

68. Di-N-Desethylamiodarone Glucuronide Conjugate (DDEA_Glc) beta-glucuronidase (DDEA_GLC_GLCAASE)
   Di-N-Desethylamiodarone Glucuronide Conjugate (DDEA_Glc) + Water → Di-N-Desethylamiodarone (DDEA) + D-glucuronate  (cytosol)
   Genes: 1182667.3.2242_56.peg

69. Desmethylastemozole Glucuronide beta-glucuronidase (DES_ASTZL_GLC_GLCAASE)
   Desmethylastemozole Glucuronide + Water → Desmethylastemizole + D-glucuronate  (cytosol)
   Genes: 1182667.3.2242_56.peg

70. Digoxin 16-Glucuronide beta-glucuronidase (DIGOXIN_GLC_GLCAASE)
   Digoxin 16-Glucuronide + Water → Digoxin + D-glucuronate + proton  (cytosol)
   Genes: 1182667.3.2242_56.peg

71. Deleobuvir Glucuronide beta-glucuronidase (DLB_GLC_GLCAASE)
   Deleobuvir Glucuronide + Water → Deleobuvir + D-glucuronate + 2 proton  (cytosol)
   Genes: 1182667.3.2242_56.peg

72. Donepezil Metabolite M11 beta-glucuronidase (DNPZ_M11_GLCAASE)
   Donepezil Metabolite M11 + Water → 6-O-Desmethyldonepezil + D-glucuronate  (cytosol)
   Genes: 1182667.3.2242_56.peg

73. Donepezil Metabolite M12 beta-glucuronidase (DNPZ_M12_GLCAASE)
   Donepezil Metabolite M12 + Water → 5-O-Desmethyl Donepezil + D-glucuronate  (cytosol)
   Genes: 1182667.3.2242_56.peg

74. Donepezil Metabolite M13 beta-glucuronidase (DNPZ_M13_GLCAASE)
   Donepezil Metabolite M13 + Water → Donepezil Metabolite M9 + D-glucuronate  (cytosol)
   Genes: 1182667.3.2242_56.peg

75. Donepezil Metabolite M14 beta-glucuronidase (DNPZ_M14_GLCAASE)
   Donepezil Metabolite M14 + Water → Donepezil Metabolite M9 + D-glucuronate  (cytosol)
   Genes: 1182667.3.2242_56.peg

76. Etravarine Dihydroxylated Glucuronide beta-glucuronidase (DOH_ETR_GLC_GLCAASE)
   Etravarine Dihydroxylated Glucuronide + Water → Etravarine Dihydroxylated (M4, M5, M6) + D-glucuronate + proton  (cytosol)
   Genes: 1182667.3.2242_56.peg

77. Dihydroxyvoriconazole Glucuronide beta-glucuronidase (DOH_VCZ_GLC_GLCAASE)
   Dihydroxyvoriconazole Glucuronide + Water → Dihydroxyvoriconazole + D-glucuronate + proton  (cytosol)
   Genes: 1182667.3.2242_56.peg

78. Dextrorphan O-Glucuronide beta-glucuronidase (DXO_GLC_GLCAASE)
   Dextrorphan O-Glucuronide + Water → Dextrorphan + D-glucuronate + proton  (cytosol)
   Genes: 1182667.3.2242_56.peg

79. Efavirenz Glucuronide beta-glucuronidase (EFV_GLC_GLCAASE)
   Efavirenz Glucuronide + Water → Efavirenz + D-glucuronate + proton  (cytosol)
   Genes: 1182667.3.2242_56.peg

80. Eltrombopag Glucuronide (M2) beta-glucuronidase (ELTR_GLC_GLCAASE)
   Eltrombopag Glucuronide (M2) + Water → Eltrombopag + D-glucuronate + proton  (cytosol)
   Genes: 1182667.3.2242_56.peg

81. Eltrombopag M4 (Glucuronide Conjugate) beta-glucuronidase (ELTR_M4_GLCAASE)
   Eltrombopag M4 (Glucuronide Conjugate) + Water → D-glucuronate + proton + Sb_Y (Intermediate Of M4)  (cytosol)
   Genes: 1182667.3.2242_56.peg

82. Estradiol-17-glucuronide beta-glucuronidase (ESTRADIOLGLC_GLCAASE)
   17beta-estradiol 3-glucosiduronic acid + Water → Estradiol c + D-glucuronate + proton  (cytosol)
   Genes: 1182667.3.2242_56.peg

83. Estriol-16-glucuronide beta-glucuronidase (ESTRIOLGLC_GLCAASE)
   16-Glucuronide-estriol + Water → Estriol c + D-glucuronate + proton  (cytosol)
   Genes: 1182667.3.2242_56.peg

84. Estrone-3-glucuronide beta-glucuronidase (ESTRONEGLC_GLCAASE)
   estrone 3-glucosiduronic acid + Water → Estrone cytosol + D-glucuronate + proton  (cytosol)
   Genes: 1182667.3.2242_56.peg

85. Ezetimibe Glucuronide beta-glucuronidase (EZTMB_GLC_GLCAASE)
   Ezetimibe Glucuronide + Water → Ezetimibe + D-glucuronate  (cytosol)
   Genes: 1182667.3.2242_56.peg

86. Cytosine Deaminase (5-Fluorocytosine) (FCSND)
   5-Fluorocytosine + Water + proton → 5-Fluorouracil + Ammonium  (cytosol)
   Genes: 1182667.3.894.peg

87. Cytosine Deaminase (5-Fluorocytosine), periplasmatic (FCSNDepp)
   5-Fluorocytosine + Water + proton → 5-Fluorouracil + Ammonium  (periplasm)

88. fluvstatin-glucuronide beta-glucuronidase (FVSGLUC_GLCAASE)
   fluvstatin-glucuronide + Water → fluvastatin + D-glucuronate  (cytosol)
   Genes: 1182667.3.2242_56.peg

89. des-isopropyl-dihydro-fluvastatin-tetranor-glucuronide beta-glucuronidase (FVSTETGLU_GLCAASE)
   des-isopropyl-dihydro-fluvastatin-tetranor-glucuronide + Water → des-isopropyl-dihydro-fluvastatin-tetranor + D-glucuronate  (cytosol)
   Genes: 1182667.3.2242_56.peg

90. Galantamine Glucuronide beta-glucuronidase (GLTMN_GLC_GLCAASE)
   Galantamine Glucuronide + Water → D-glucuronate + Galantamine  (cytosol)
   Genes: 1182667.3.2242_56.peg

91. Gemfibrozil 1-O-Beta-Glucuronide beta-glucuronidase (GMFL_GLC_GLCAASE)
   Gemfibrozil 1-O-Beta-Glucuronide + Water → D-glucuronate + Gemfibrozil + proton  (cytosol)
   Genes: 1182667.3.2242_56.peg

92. M3 Glucuronide beta-glucuronidase (GMFL_MIII_GLC_GLCAASE)
   M3 Glucuronide + Water → D-glucuronate + Gemfibrozil M3 (Benzoic Acid Metabolite) + proton  (cytosol)
   Genes: 1182667.3.2242_56.peg

93. M2 Glucuronide beta-glucuronidase (GMFL_MII_GLC_GLCAASE)
   M2 Glucuronide + Water → D-glucuronate + Gemfibrozil M2 (Benzyl Alcohol Metabolite) + proton  (cytosol)
   Genes: 1182667.3.2242_56.peg

94. M1 Glucuronide beta-glucuronidase (GMFL_MI_GLC_GLCAASE)
   M1 Glucuronide + Water → D-glucuronate + Gemfibrozil M1 (4-Ring Hydroxylated Metabolite) + proton  (cytosol)
   Genes: 1182667.3.2242_56.peg

95. glucuronide-thiomethyl-acetaminophen conjugate beta-glucuronidase (GTACMP_GLCAASE)
   glucuronide-thiomethyl-acetaminophen conjugate + Water → D-glucuronate + thiomethyl-conjugate-acetaminophen  (cytosol)
   Genes: 1182667.3.2242_56.peg

96. H+/K+ Gastric/Non-Gastric P-ATPase And ABC ATPase, periplasmatic (HKtpp), EC 3.6.3.10, 3.6.3.12
   ATP [cytosol] + Water [cytosol] + potassium [periplasm] → ADP [cytosol] + proton [periplasm] + potassium [cytosol] + hydrogenphosphate [cytosol]

97. Hesperetin 3 7-Diglucuronide beta-glucuronidase (HST_37_DIGLC_GLCAASE)
   Water + Hesperetin 3,7-Diglucuronide → D-glucuronate + Hesperetin 7-O-Glucuronide (Aglycone Of Hesperidin)  (cytosol)
   Genes: 1182667.3.2242_56.peg

98. Hesperetin 7-O-Glucuronide (Aglycone Of Hesperidin) beta-glucuronidase (HST_7_GLC_GLCAASE)
   Water + Hesperetin 7-O-Glucuronide (Aglycone Of Hesperidin) → D-glucuronate + Hesperetin  (cytosol)
   Genes: 1182667.3.2242_56.peg

99. Hesperetin 3 7-Diglucuronide beta-glucuronidase (HST_37_DIGLC_GLCAASE2)
   Water + Hesperetin 3,7-Diglucuronide → D-glucuronate + Hesperetin 3-O-Glucuronide (Aglycone Of Hesperidin)  (cytosol)
   Genes: 1182667.3.2242_56.peg

100. Hesperetin 3-O-Glucuronide (Aglycone Of Hesperidin) beta-glucuronidase (HST_3_GLC_GLCAASE)
   Water + Hesperetin 3-O-Glucuronide (Aglycone Of Hesperidin) → D-glucuronate + Hesperetin  (cytosol)
   Genes: 1182667.3.2242_56.peg

101. Hesperetin 3-O-Glucuronide 7-Sulfate beta-glucuronidase (HST_3GLC_7S_GLCAASE)
   Water + Hesperetin 3-O-Glucuronide 7-Sulfate → D-glucuronate + proton + Hesperetin 7-O-Sulfate  (cytosol)
   Genes: 1182667.3.2242_56.peg

102. Hesperetin 7-O-Glucuronide 3-Sulfate beta-glucuronidase (HST_7GLC_3S_GLCAASE)
   Water + Hesperetin 7-O-Glucuronide 3-Sulfate → D-glucuronate + proton + Hesperetin 3-O-Sulfate  (cytosol)
   Genes: 1182667.3.2242_56.peg

103. ibuprofen acyl glucuronide beta-glucuronidase (IBUPGLUC_GLCAASE)
   Water + ibuprofen acyl glucuronide → D-glucuronate + proton + ibuprofen-S  (cytosol)
   Genes: 1182667.3.2242_56.peg

104. Indomethacin Glucuronide beta-glucuronidase (IMN_GLC_GLCAASE)
   Water + Indomethacin Glucuronide → D-glucuronate + proton + Indomethacin  (cytosol)
   Genes: 1182667.3.2242_56.peg

105. Indanyl Glucuronide M1 beta-glucuronidase (INV_M1_GLCAASE)
   Water + Indanyl Glucuronide M1 → D-glucuronate + proton + Indinavir  (cytosol)
   Genes: 1182667.3.2242_56.peg

106. 5-aminosalicylic acid acetylation (ISNZDAc)
   Acetyl-CoA + Isoniazid ⇌ N-Acetylisoniazid + Coenzyme A  (cytosol)
   Genes: 1182667.3.2080_48.peg

107. Isosorbide 5-Mononitrate 2-Beta-D-Glucuronide beta-glucuronidase (ISOSORBIDE_5MN_GLC_GLCAASE)
   Water + Isosorbide 5-Mononitrate 2-Beta-D-Glucuronide → D-glucuronate + Isosorbide 5-Mononitrate  (cytosol)
   Genes: 1182667.3.2242_56.peg

108. Ketoprofen Glucuronide beta-glucuronidase (KPROFEN_GLC_GLCAASE)
   Water + Ketoprofen Glucuronide → D-glucuronate + proton + Ketoprofen (2-(3-Benzoylphenyl)Propionic Acid)  (cytosol)
   Genes: 1182667.3.2242_56.peg

109. Losartan-N1-glucuronide beta-glucuronidase (LSTN1GLUC_GLCAASE)
   Water + Losartan-N1-glucuronide → D-glucuronate + proton + Losartan  (cytosol)
   Genes: 1182667.3.2242_56.peg

110. Losartan-M4 (glucuronide derivative) beta-glucuronidase (LSTNM4_GLCAASE)
   Water + Losartan-M4 (glucuronide derivative) → D-glucuronate + proton + Losartan-E3174/ losartan-M6  (cytosol)
   Genes: 1182667.3.2242_56.peg

111. Losartan-N2-glucuronide / Losartan-M7 beta-glucuronidase (LSTNM7_GLCAASE)
   Water + Losartan-N2-glucuronide / Losartan-M7 → D-glucuronate + proton + Losartan  (cytosol)
   Genes: 1182667.3.2242_56.peg

112. Midazolam-glucuronide beta-glucuronidase (MDZGLC_GLCAASE)
   Water + Midazolam-Glucuronide → D-glucuronate + proton + Midazolam  (cytosol)
   Genes: 1182667.3.2242_56.peg

113. Midazolam Glucuronide beta-glucuronidase (MDZ_GLC_GLCAASE)
   Water + Midazolam Glucuronide → D-glucuronate + Midazolam  (cytosol)
   Genes: 1182667.3.2242_56.peg

114. Misonidazole Glucuronide beta-glucuronidase (MISO_GLC_GLCAASE)
   Water + Misonidazole Glucuronide → D-glucuronate + Misonidazole  (cytosol)
   Genes: 1182667.3.2242_56.peg

115. Morphine 3-Glucuronide beta-glucuronidase (MRPHN_3GLC_GLCAASE)
   Water + Morphine 3-Glucuronide → D-glucuronate + proton + Morphine  (cytosol)
   Genes: 1182667.3.2242_56.peg

116. Morphine 6-Glucuronide beta-glucuronidase (MRPHN_6GLC_GLCAASE)
   Water + Morphine 6-Glucuronide → D-glucuronate + proton + Morphine  (cytosol)
   Genes: 1182667.3.2242_56.peg

117. Metronidazole Beta-D-Glucuronide beta-glucuronidase (MTZ_GLC_GLCAASE)
   Water + Metronidazole Beta-D-Glucuronide → D-glucuronate + Metronidazole  (cytosol)
   Genes: 1182667.3.2242_56.peg

118. Nisoldipine (M5) Glucuronide beta-glucuronidase (NSLDP_M5_GLC_GLCAASE)
   Water + Nisoldipine (M5) Glucuronide → D-glucuronate + proton + Nisoldipine (M5)  (cytosol)
   Genes: 1182667.3.2242_56.peg

119. Norverapamil Glucuronide beta-glucuronidase (NVERP_GLC_GLCAASE)
   Water + proton + Norverapamil Glucuronide → D-glucuronate + Norverapamil  (cytosol)
   Genes: 1182667.3.2242_56.peg

120. beta-glucuronidase reaction product export Norverapamil, periplasmatic (NVERPtepp)
   Norverapamil [cytosol] → Norverapamil [periplasm]

121. N-Hydroxylated Phenacetin Glucuronide beta-glucuronidase (N_OH_PHTN_GLC_GLCAASE)
   N-Hydroxylated Phenacetin Glucuronide + Water → N-Hydroxylated Phenacetin + D-glucuronate  (cytosol)
   Genes: 1182667.3.2242_56.peg

122. O-Desmethylepigalantamine Glucuronide beta-glucuronidase (ODSM_EGLTMN_GLC_GLCAASE)
   Water + O-Desmethylepigalantamine Glucuronide → D-glucuronate + O-Desmethylepigalantamine  (cytosol)
   Genes: 1182667.3.2242_56.peg

123. O-Desmethylgalantamine Glucuronide beta-glucuronidase (ODSM_GLTMN_GLC_GLCAASE)
   Water + O-Desmethylgalantamine Glucuronide → D-glucuronate + O-Desmethylgalantamine  (cytosol)
   Genes: 1182667.3.2242_56.peg

124. Etravarine Monohydroxylated Glucuronide (M7) beta-glucuronidase (OH_ETR_GLC_GLCAASE)
   Water + Etravarine Monohydroxylated Glucuronide (M7) → D-glucuronate + proton + Etravarine Monohydroxylated (M1, M2, M3)  (cytosol)
   Genes: 1182667.3.2242_56.peg

125. Phenobarbital O-Glucuronide beta-glucuronidase (OH_PBL_GLC_GLCAASE)
   Water + Phenobarbital O-Glucuronide → D-glucuronate + P-Hydroxyphenobarbital  (cytosol)
   Genes: 1182667.3.2242_56.peg

126. 3-(3-Hydroxyphenyl)Propionate Glucuronide beta-glucuronidase (PHPPA_GLC_GLCAASE)
   Water + 3-(3-Hydroxyphenyl)Propionate Glucuronide → D-glucuronate + p-hydroxyphenylpropionic acid  (cytosol)
   Genes: 1182667.3.2242_56.peg

127. Phenacetin Glucuronide beta-glucuronidase (PHTN_GLC_GLCAASE)
   Water + Phenacetin Glucuronide → N-Hydroxylated Phenacetin + D-glucuronate  (cytosol)
   Genes: 1182667.3.2242_56.peg

128. Probenecid Acyl Beta-D-Glucuronide beta-glucuronidase (PROB_GLC_GLCAASE)
   Water + Probenecid Acyl Beta-D-Glucuronide → D-glucuronate + proton + Probenecid  (cytosol)
   Genes: 1182667.3.2242_56.peg

129. Prontosil Glucuronide beta-glucuronidase (PRONT_GLC_GLCAASE)
   Water + Prontosil Glucuronide → D-glucuronate + Prontosil  (cytosol)
   Genes: 1182667.3.2242_56.peg

130. Propranolol Glucuronide beta-glucuronidase (PROPL_GLC_GLCAASE)
   Water + Propranolol Glucuronide → D-glucuronate + Propranolol  (cytosol)
   Genes: 1182667.3.2242_56.peg

131. Paroxetine Mii Glucuronide beta-glucuronidase (PRX_MII_GLC_GLCAASE)
   Water + Paroxetine Mii Glucuronide → D-glucuronate + proton + Paroxetine Mii  (cytosol)
   Genes: 1182667.3.2242_56.peg

132. Paroxetine Mi Glucuronide beta-glucuronidase (PRX_MI_GLC_GLCAASE)
   Water + Paroxetine Mi Glucuronide → D-glucuronate + proton + Paroxetine Mi  (cytosol)
   Genes: 1182667.3.2242_56.peg

133. pitavastatin-glucuronide beta-glucuronidase (PTVSTGLUC_GLCAASE)
   2 Water + pitavastatin-glucuronide → 2 D-glucuronate + 2 proton + pitavastatin  (cytosol)
   Genes: 1182667.3.2242_56.peg

134. pravastatin glucuronide beta-glucuronidase (PVSGLUC_GLCAASE)
   Water + pravastatin glucuronide → D-glucuronate + pravastatin  (cytosol)
   Genes: 1182667.3.2242_56.peg

135. Lactam N-Glucuronide Of R406 beta-glucuronidase (R406_GLC_GLCAASE)
   Water + Lactam N-Glucuronide Of R406 → D-glucuronate + proton + R406  (cytosol)
   Genes: 1182667.3.2242_56.peg

136. Glucuronide R529 beta-glucuronidase (R529_GLC_GLCAASE)
   Water + Glucuronide R529 → D-glucuronate + proton + R529  (cytosol)
   Genes: 1182667.3.2242_56.peg

137. Regorafenib-glucuronide beta-glucuronidase (REGFNB_GLC_GLCAASE)
   Water + regorafenib-N-ß-glucuronide → D-glucuronate + proton + Regorafenib  (cytosol)
   Genes: 1182667.3.2242_56.peg

138. Repaglinide Acyl-Beta-D-Glucuronide beta-glucuronidase (REP_GLC_GLCAASE)
   Water + Repaglinide Acyl-Beta-D-Glucuronide → D-glucuronate + proton + Repaglinide  (cytosol)
   Genes: 1182667.3.2242_56.peg

139. SKF 104557 Carbamyl Glucuronide beta-glucuronidase (RPN_104557_CB_GLC_GLCAASE)
   Water + SKF 104557 Carbamyl Glucuronide → Carbon dioxide + D-glucuronate + proton + SKF 104557 (N-Despropyl Ropinirole)  (cytosol)
   Genes: 1182667.3.2242_56.peg

140. SKF 96990 Glucuronide beta-glucuronidase (RPN_96990_GLC_GLCAASE)
   Water + SKF 96990 Glucuronide → D-glucuronate + SKF 96990  (cytosol)
   Genes: 1182667.3.2242_56.peg

141. SKF 89124 Glucuronide beta-glucuronidase (RPN_OH_GLC_GLCAASE)
   Water + SKF 89124 Glucuronide → D-glucuronate + Hydroxy Ropinirole  (cytosol)
   Genes: 1182667.3.2242_56.peg

142. rosuvastatin-glucuronide beta-glucuronidase (RSVGLUC_GLCAASE)
   2 Water + rosuvastatin-glucuronide → 2 D-glucuronate + 2 proton + rosuvastatin  (cytosol)
   Genes: 1182667.3.2242_56.peg

143. R-6-Hydroxywarfarin Glucuronate beta-glucuronidase (R_6OH_WARF_GLC_GLCAASE)
   R-6-Hydroxywarfarin Glucuronate + Water → R-6-Hydroxywarfarin + D-glucuronate + 2 proton  (cytosol)
   Genes: 1182667.3.2242_56.peg

144. R-7-Hydroxy Warfarin Glucuronate beta-glucuronidase (R_7OH_WARF_GLC_GLCAASE)
   R-7-Hydroxy Warfarin Glucuronate + Water → R-7-Hydroxywarfarin + D-glucuronate + 2 proton  (cytosol)
   Genes: 1182667.3.2242_56.peg

145. R-8-Hydroxywarfarin Glucuronate beta-glucuronidase (R_8OH_WARF_GLC_GLCAASE)
   R-8-Hydroxywarfarin Glucuronate + Water → R-8-Hydroxywarfarin + D-glucuronate + 2 proton  (cytosol)
   Genes: 1182667.3.2242_56.peg

146. SCH 488128 beta-glucuronidase (SCH_488128_GLCAASE)
   Water + SCH 488128 → Ezetimibe + D-glucuronate  (cytosol)
   Genes: 1182667.3.2242_56.peg

147. SCH 57871 Glucuronide beta-glucuronidase (SCH_57871_GLC_GLCAASE)
   Water + SCH 57871 Glucuronide → D-glucuronate + SCH 57871  (cytosol)
   Genes: 1182667.3.2242_56.peg

148. Selenate reductase (2-demethylmenaquinone), periplasmatic (SELRdmqpp)
   2-Demethylmenaquinol 8 [cytosol] + selenate [periplasm] → 2-Demethylmenaquinone 8 [cytosol] + Water [periplasm] + selenite [periplasm]

149. Selenate reductase (Menaquinol), periplasmatic (SELRmqpp)
   Menaquinol 8 [cytosol] + selenate [periplasm] → Water [periplasm] + Menaquinone 8 [cytosol] + selenite [periplasm]

150. Nw 1689 Acyl Glucuronide beta-glucuronidase (SFND_1689_GLC_GLCAASE)
   Water + Nw 1689 Acyl Glucuronide → D-glucuronate + proton + Nw 1689 (N-Dealkylated Safinamide)  (cytosol)
   Genes: 1182667.3.2242_56.peg

151. Sulfathiazole Glucuronide beta-glucuronidase (SFTZ_GLC_GLCAASE)
   Water + Sulfathiazole Glucuronide → D-glucuronate + Sulfathiazole  (cytosol)
   Genes: 1182667.3.2242_56.peg

152. simvastatin-acyl-glucuronide beta-glucuronidase (SIMVGLUC_GLCAASE)
   Water + simvastatin-acyl-glucuronide → D-glucuronate + proton + simvastatin dihydroxy acid form  (cytosol)
   Genes: 1182667.3.2242_56.peg

153. 2-Sulfamoylacetylphenol Glucuronide beta-glucuronidase (SMAP_GLC_GLCAASE)
   Water + 2-Sulfamoylacetylphenol Glucuronide → D-glucuronate + proton + 2-Sulfamoylacetylphenol  (cytosol)
   Genes: 1182667.3.2242_56.peg

154. SN38 glucuronide beta-glucuronidase (SN38G_GLCAASE)
   Water + SN38 glucuronide → D-glucuronate + proton + SN-38  (cytosol)
   Genes: 1182667.3.2242_56.peg

155. Sulfinpyrazone Glucuronide beta-glucuronidase (SPZ_GLC_GLCAASE)
   Water + Sulfinpyrazone Glucuronide → D-glucuronate + Sulfinpyrazone  (cytosol)
   Genes: 1182667.3.2242_56.peg

156. Sulfinpyrazone Sulfone Glucuronide beta-glucuronidase (SPZ_SFN_GLC_GLCAASE)
   Water + Sulfinpyrazone Sulfone Glucuronide → D-glucuronate + Sulfinpyrazone Sulfone  (cytosol)
   Genes: 1182667.3.2242_56.peg

157. Sitagliptin M3 (Ether Glucuronide Conjugate Of A Hydroxylated Derivative) beta-glucuronidase (STG_M3_GLCAASE)
   Water + Sitagliptin M3 (Ether Glucuronide Conjugate Of A Hydroxylated Derivative) → D-glucuronate + Sitagliptin  (cytosol)
   Genes: 1182667.3.2242_56.peg

158. Sitagliptin M4 (N-Carbomyl Glucuronide Conjugate) beta-glucuronidase (STG_M4_GLCAASE)
   Water + proton + Sitagliptin M4 (N-Carbomyl Glucuronide Conjugate) → Carbon dioxide + D-glucuronate + Sitagliptin  (cytosol)
   Genes: 1182667.3.2242_56.peg

159. S-4-Hydroxywarfarin Glucuronate beta-glucuronidase (S_4OH_WARF_GLC_GLCAASE)
   S-4-Hydroxywarfarin Glucuronate + Water → S-4-Hydroxywarfarin + D-glucuronate + 2 proton  (cytosol)
   Genes: 1182667.3.2242_56.peg

160. S-6-Hydroxywarfarin Glucuronate beta-glucuronidase (S_6OH_WARF_GLC_GLCAASE)
   S-6-Hydroxywarfarin Glucuronate + Water → S-6-Hydroxywarfarin + D-glucuronate + 2 proton  (cytosol)
   Genes: 1182667.3.2242_56.peg

161. N-(2-Methyl-3-Chlorophenyl)-Anthranilic Acid beta-glucuronidase (TAT_GLCAASE)
   Water + N-(2-Methyl-3-Chlorophenyl)-Anthranilic Acid → D-glucuronate + proton + Tolfenamic Acid  (cytosol)
   Genes: 1182667.3.2242_56.peg

162. Troglitazone Glucuronide beta-glucuronidase (TGZ_GLC_GLCAASE)
   Water + Troglitazone Glucuronide → D-glucuronate + Troglitazone  (cytosol)
   Genes: 1182667.3.2242_56.peg

163. NAD(P) transhydrogenase, periplasmatic (THD2pp), EC 1.6.1.1
   2 proton [periplasm] + Nicotinamide adenine dinucleotide - reduced [cytosol] + Nicotinamide adenine dinucleotide phosphate [cytosol] → 2 proton [cytosol] + Nicotinamide adenine dinucleotide [cytosol] + Nicotinamide adenine dinucleotide phosphate - reduced [cytosol]

164. N-(2-Hydroxymethyl-3-Chlorophenyl)-Anthranilic Acid beta-glucuronidase (TLF_A_M1_GLCAASE)
   Water + N-(2-Hydroxymethyl-3-Chlorophenyl)-Anthranilic Acid → D-glucuronate + proton + Tolfenamic Acid 2  (cytosol)
   Genes: 1182667.3.2242_56.peg

165. N-(2-Hydroxymethyl-3-Chloro-4-Hydroxyphenyl)-Anthranilic Acid beta-glucuronidase (TLF_A_M2_GLCAASE)
   Water + N-(2-Hydroxymethyl-3-Chloro-4-Hydroxyphenyl)-Anthranilic Acid → D-glucuronate + proton + Tolfenamic Acid 2A  (cytosol)
   Genes: 1182667.3.2242_56.peg

166. N-(2-Formyl-3-Chlorophenyl) Anthranilic Acid beta-glucuronidase (TLF_A_M3_GLCAASE)
   Water + N-(2-Formyl-3-Chlorophenyl) Anthranilic Acid → D-glucuronate + proton + Tolfenamic Acid 3  (cytosol)
   Genes: 1182667.3.2242_56.peg

167. Tolfenamic Acid M4A beta-glucuronidase (TLF_A_M4A_GLCAASE)
   Water + Tolfenamic Acid M4A → D-glucuronate + proton + Tolfenamic Acid 1A  (cytosol)
   Genes: 1182667.3.2242_56.peg

168. N-(2-Methyl-3- Chloro-4-Hydroxyphenyl)-Anthranilic Acid beta-glucuronidase (TLF_A_M4_GLCAASE)
   Water + N-(2-Methyl-3- Chloro-4-Hydroxyphenyl)-Anthranilic Acid → D-glucuronate + proton + Tolfenamic Acid 1A  (cytosol)
   Genes: 1182667.3.2242_56.peg

169. Tolfenamic Acid M5A beta-glucuronidase (TLF_A_M5A_GLCAASE)
   Water + Tolfenamic Acid M5A → D-glucuronate + Tolfenamic Acid 1B  (cytosol)
   Genes: 1182667.3.2242_56.peg

170. Tolfenamic Acid M5B beta-glucuronidase (TLF_A_M5B_GLCAASE)
   Water + Tolfenamic Acid M5B → D-glucuronate + N-(2-Methyl-3-Chloro-5-Hydroxyphenyl)-Anthranilic Acid  (cytosol)
   Genes: 1182667.3.2242_56.peg

171. N-(2-Methyl-3-Chloro-5-Hydroxyphenyl)-Anthranilic Acid beta-glucuronidase (TLF_A_M5_GLCAASE)
   Water + N-(2-Methyl-3-Chloro-5-Hydroxyphenyl)-Anthranilic Acid → D-glucuronate + proton + Tolfenamic Acid 1B  (cytosol)
   Genes: 1182667.3.2242_56.peg

172. N-(2-Carboxy-3-Chlorophenyl)-Anthranilic Acid beta-glucuronidase (TLF_A_M6_GLCAASE)
   Water + N-(2-Carboxy-3-Chlorophenyl)-Anthranilic Acid → D-glucuronate + proton + Tolfenamic Acid 4  (cytosol)
   Genes: 1182667.3.2242_56.peg

173. N-(2-Methyl-3-Chloro-4-Metoxyphenyl)-Anthranilic Acid beta-glucuronidase (TLF_A_M9_GLCAASE)
   Water + N-(2-Methyl-3-Chloro-4-Metoxyphenyl)-Anthranilic Acid → D-glucuronate + proton + Tolfenamic Acid 1X  (cytosol)
   Genes: 1182667.3.2242_56.peg

174. Telmisartan Glucuronide beta-glucuronidase (TLMS_GLC_GLCAASE)
   Water + Telmisartan Glucuronide → D-glucuronate + proton + Telmisartan  (cytosol)
   Genes: 1182667.3.2242_56.peg

175. Tolcapone N-Acetyl Amino Glucuronide beta-glucuronidase (TOLCP_AC_GLC_GLCAASE)
   Water + Tolcapone N-Acetyl Amino Glucuronide → D-glucuronate + Tolcapone N-Acetyl Amino Metabolite  (cytosol)
   Genes: 1182667.3.2242_56.peg

176. Tolcapone Amine Glucuronide beta-glucuronidase (TOLCP_AM_GLC_GLCAASE)
   Water + Tolcapone Amine Glucuronide → D-glucuronate + Tolcapone Amine Derivative  (cytosol)
   Genes: 1182667.3.2242_56.peg

177. Tolcapone 3-Beta-D-Glucuronide beta-glucuronidase (TOLCP_GLC_GLCAASE)
   Water + Tolcapone 3-Beta-D-Glucuronide → D-glucuronate + Tolcapone  (cytosol)
   Genes: 1182667.3.2242_56.peg

178. Tempol 1-O-Glucuronide And 4-O-Glucoside beta-glucuronidase (TPNO_1GLC_4G_GLCAASE)
   Water + Tempol 1-O-Glucuronide And 4-O-Glucoside → D-glucuronate + proton + Tempol 4-O-Glucoside  (cytosol)
   Genes: 1182667.3.2242_56.peg

179. Tempol 4-O-Glucuronide beta-glucuronidase (TPNO_4GLC_GLCAASE)
   Water + Tempol 4-O-Glucuronide → D-glucuronate + proton + Tempol Hydroxylamine  (cytosol)
   Genes: 1182667.3.2242_56.peg

180. thiomethyl-sulphoxide-acetaminophen-glucuronide beta-glucuronidase (TSACMGLUC_GLCAASE)
   Water + thiomethyl-sulphoxide-acetaminophen-glucuronide → D-glucuronate + thiomethyl-sulphoxide-conjugate-acetaminophen  (cytosol)
   Genes: 1182667.3.2242_56.peg

181. Eltrombopag M3 (Glucuronide Conjugate) beta-glucuronidase (ELTR_M3_GLCAASE)
   2 S-Adenosyl-L-homocysteine + Eltrombopag M3 (Glucuronide Conjugate) + 4 proton + 2 Nicotinamide adenine dinucleotide - reduced → 2 S-Adenosyl-L-methionine + D-glucuronate + 2 Nicotinamide adenine dinucleotide + Sb-611855 (Intermediate Of M3)  (cytosol)
   Genes: 1182667.3.2242_56.peg

182. glucuronide-conjugate of 3-methoxy-acetaminophen beta-glucuronidase (GLC3MEACP_GLCAASE)
   S-Adenosyl-L-methionine + glucuronide-conjugate of 3-methoxy-acetaminophen + Water → 3-methoxy-acetaminophen + S-Adenosyl-L-homocysteine + D-glucuronate + proton  (cytosol)
   Genes: 1182667.3.2242_56.peg

Genes: 1182667.3.2242_56.peg, 1182667.3.2888_36.peg, 1182667.3.2080_48.peg, 1182667.3.894.peg